One subsystem of AGORA2 Escherichia coli P0304777 10, a genome-scale metabolic model of Escherichia coli P0304777 10, version 2.01: 18 reactions and 19 genes.

1. D-Fructose 1-Phosphate D-Glyceraldehyde-3-Phosphate-Lyase, EC 4.1.2.13
   D-Fructose 1-phosphate <-> Dihydroxyacetone phosphate + D-Glyceraldehyde  (cytosol)
   Genes: ECP030477710_RS17955

2. L-fuculose 1-phosphate aldolase, EC 4.1.2.17
   L-Fuculose 1-phosphate <-> Dihydroxyacetone phosphate + (S)-lactaldehyde  (cytosol)
   Genes: ECP030477710_RS17225

3. Rhamnulose-1-phosphate aldolase, EC 4.1.2.19
   L-Rhamnulose 1-phosphate <-> Dihydroxyacetone phosphate + (S)-lactaldehyde  (cytosol)
   Genes: ECP030477710_RS23210

4. L-fucose isomerase, EC 5.3.1.25
   L-fucose <-> L-fuculose  (cytosol)
   Genes: ECP030477710_RS17235

5. L-fuculokinase, EC 2.7.1.51
   ATP + L-fuculose -> ADP + L-Fuculose 1-phosphate + H+  (cytosol)
   Genes: ECP030477710_RS17240

6. Hexokinase (D-Mannose:ATP), EC 2.7.1.1, 2.7.1.7
   ATP + D-Mannose -> ADP + H+ + D-Mannose 6-phosphate  (cytosol)

7. Mannose-6-Phosphate Isomerase, EC 5.3.1.8
   D-Mannose 6-phosphate <-> D-Fructose 6-phosphate  (cytosol)
   Genes: ECP030477710_RS13140 or ECP030477710_RS13060 or ECP030477710_RS10770

8. mannitol-1-phosphate 5-dehydrogenase, EC 1.1.1.17
   D-Mannitol 1-phosphate + NAD+ <-> D-Fructose 6-phosphate + H+ + NADH  (cytosol)
   Genes: ECP030477710_RS21370

9. sorbitol-6-phosphate dehydrogenase, EC 1.1.1.140
   NAD+ + D-Sorbitol 6-phosphate <-> D-Fructose 6-phosphate + H+ + NADH  (cytosol)
   Genes: ECP030477710_RS16635 or ECP030477710_RS23840

10. Phosphomannomutase, EC 5.4.2.8
   D-Mannose 1-phosphate <-> D-Mannose 6-phosphate  (cytosol)
   Genes: ECP030477710_RS13135 or ECP030477710_RS13055

11. Mannose-1-Phosphate Guanylyltransferase (GDP), EC 2.7.7.22
   GDP + H+ + D-Mannose 1-phosphate -> GDP-alpha-D-mannose(2-) + phosphate  (cytosol)
   Genes: ECP030477710_RS13060 or ECP030477710_RS13140

12. GDP-D-Mannose Dehydratase, EC 4.2.1.47
   GDP-alpha-D-mannose(2-) -> GDP-4-dehydro-6-deoxy-alpha-D-mannose(2-) + H2O  (cytosol)
   Genes: ECP030477710_RS13180

13. Alpha-galactosidase (EC 3.2.1.22)
   H2O + mannotriose (beta-1,4) <-> D-Galactose + Melibiose  (cytosol)
   Genes: ECP030477710_RS24305

14. L-rhamnose isomerase, EC 5.3.1.14
   L-Rhamnose <-> L-Rhamnulose  (cytosol)
   Genes: ECP030477710_RS23215

15. rhamnulokinase, EC 2.7.1.5
   ATP + L-Rhamnulose -> ADP + H+ + L-Rhamnulose 1-phosphate  (cytosol)
   Genes: ECP030477710_RS23220

16. L-sorbose 1-phosphate reductase, EC 1.1.1.-
   NADPH + L-Sorbose 1-phosphate <-> NADP+ + D-Sorbitol 6-phosphate  (cytosol)
   Genes: ECP030477710_RS23815

17. xylose isomerase, EC 5.3.1.5
   D-glucose <-> D-Fructose  (cytosol)
   Genes: ECP030477710_RS21175

18. Hexokinase (D-Fructose:ATP), EC 2.7.1.1, 2.7.1.4
   ATP + D-Fructose -> ADP + D-Fructose 6-phosphate + H+  (cytosol)

Genes: ECP030477710_RS17955, ECP030477710_RS17235, ECP030477710_RS17240, ECP030477710_RS17225, ECP030477710_RS13180, ECP030477710_RS21370, ECP030477710_RS13060, ECP030477710_RS13140, ECP030477710_RS10770, ECP030477710_RS24305, ECP030477710_RS13135, ECP030477710_RS13055, ECP030477710_RS23215, ECP030477710_RS23220, ECP030477710_RS23210, ECP030477710_RS16635, ECP030477710_RS23840, ECP030477710_RS23815, ECP030477710_RS21175

Subsystem: Fructose and mannose metabolism